FNED7-bin-9 (celawson87/reverseEcology): Fatty acid elongation
Organism: an organism or community that the file does not name
11 reactions and 4 genes.
The model file names no subsystems; reactions are grouped by the subsystem or pathway that their identifiers have in BiGG, VMH, KEGG or MetaCyc, so a group may be only a fragment of its pathway.

reaction | equation | compartment | EC | gene rule | PMID
rxn03248_c: Hexanoyl-CoA:acetyl-CoA C-acyltransferase | Acetyl-CoA + Hexanoyl-CoA <=> CoA + 3-Oxooctanoyl-CoA | cytosol | 2.3.1.16 | FNED7-bin-9_CDS_2302 or FNED7-bin-9_CDS_1438 | -
rxn03245_c: (S)-Hydroxydecanoyl-CoA hydro-lyase | (S)-Hydroxydecanoyl-CoA <=> H2O + (2E)-Decenoyl-CoA | cytosol | 4.2.1.17, 4.2.1.74 | FNED7-bin-9_CDS_1456 or FNED7-bin-9_CDS_2276 | -
rxn02911_c: (S)-3-Hydroxydodecanoyl-CoA hydro-lyase | (S)-3-Hydroxydodecanoyl-CoA <=> H2O + (2E)-Dodecenoyl-CoA | cytosol | 4.2.1.17, 4.2.1.74 | FNED7-bin-9_CDS_1456 or FNED7-bin-9_CDS_2276 | -
rxn03240_c: (S)-3-Hydroxyhexadecanoyl-CoA hydro-lyase | (S)-3-Hydroxyhexadecanoyl-CoA <=> H2O + (2E)-Hexadecenoyl-CoA | cytosol | 4.2.1.17, 4.2.1.74 | FNED7-bin-9_CDS_1456 or FNED7-bin-9_CDS_2276 | -
rxn02680_c: Octanoyl-CoA:acetyl-CoA C-acyltransferase | Acetyl-CoA + Octanoyl-CoA <=> CoA + 3-Oxodecanoyl-CoA | cytosol | 2.3.1.16 | FNED7-bin-9_CDS_2302 or FNED7-bin-9_CDS_1438 | -
rxn02804_c: myristoyl-CoA:acetylCoA C-myristoyltransferase | Acetyl-CoA + Myristoyl-CoA <=> CoA + 3-Oxopalmitoyl-CoA | cytosol | 2.3.1.155, 2.3.1.16 | FNED7-bin-9_CDS_1438 or FNED7-bin-9_CDS_2302 | -
rxn03247_c: (S)-Hydroxyoctanoyl-CoA hydro-lyase | (S)-Hydroxyoctanoyl-CoA <=> H2O + (2E)-Octenoyl-CoA | cytosol | 4.2.1.17, 4.2.1.74 | FNED7-bin-9_CDS_1456 or FNED7-bin-9_CDS_2276 | -
rxn03243_c: Decanoyl-CoA:acetyl-CoA C-acyltransferase | Acetyl-CoA + Decanoyl-CoA <=> CoA + 3-Oxododecanoyl-CoA | cytosol | 2.3.1.16 | FNED7-bin-9_CDS_1438 or FNED7-bin-9_CDS_2302 | -
rxn00874_c: butanoyl CoA acetyl CoA C butanoyltransferase | Acetyl-CoA + Butyryl-CoA <=> CoA + 3-Oxohexanoyl-CoA | cytosol | 2.3.1.16, 2.3.1.9 | FNED7-bin-9_CDS_1438 or FNED7-bin-9_CDS_2302 | -
rxn03241_c: (S)-3-Hydroxytetradecanoyl-CoA hydro-lyase | (S)-3-Hydroxytetradecanoyl-CoA <=> H2O + (2E)-Tetradecenoyl-CoA | cytosol | 4.2.1.17, 4.2.1.74 | FNED7-bin-9_CDS_2276 or FNED7-bin-9_CDS_1456 | -
rxn06510_c: Lauroyl-CoA:acetyl-CoA C-acyltransferase | Acetyl-CoA + Lauroyl-CoA <=> CoA + 3-Oxotetradecanoyl-CoA | cytosol | 2.3.1.16 | FNED7-bin-9_CDS_1438 or FNED7-bin-9_CDS_2302 | -

Genes: FNED7-bin-9_CDS_2302, FNED7-bin-9_CDS_1438, FNED7-bin-9_CDS_1456, FNED7-bin-9_CDS_2276